Degradation of aromatic compounds - Mycobacterium intracellulare subsp. yongonense
KEGG pathway myo01220
Organism: Mycobacterium intracellulare subsp. yongonense (Prokaryotes > Bacteria > Actinomycetota > Mycobacterium)
Derived from the reference map by orthology, which does not show that the pathway is active here.
Class: Pathway map

Microorganisms are known to be capable of degrading diverse chemical substances including man-made chemicals in the environment that are mostly aromatic compounds. This diagram illustrates combination patterns of reaction modules for biodegradation of aromatic compounds, consisting of three main types of ring dihydroxylation modules, followed by meta- or ortho-cleavage modules, together with an optional preprocessing module for converting methyl group to carboxyl group on the aromatic ring.

## Trans-cinnamate degradation, trans-cinnamate => acetyl-CoA (module M00545, complete in this genome)
1. trans-Cinnamate => cis-3-(3-Carboxyethenyl)-3,5-cyclohexadiene-1,2-diol. trans-Cinnamate + Oxygen + NADH + H+ <=> cis-3-(3-Carboxyethenyl)-3,5-cyclohexadiene-1,2-diol + NAD+ (R06783, EC 1.14.12.19). Catalysed by 3-phenylpropionate/trans-cinnamate dioxygenase ferredoxin reductase component: OEM_25310.
2. cis-3-(3-Carboxyethenyl)-3,5-cyclohexadiene-1,2-diol => trans-2,3-Dihydroxycinnamate. Reaction R06785. No gene is listed for this step.
3. From the substrate of step 1: trans-Cinnamate => trans-3-Hydroxycinnamate. Reaction R06781. No gene is listed for this step.
4. trans-3-Hydroxycinnamate => trans-2,3-Dihydroxycinnamate. trans-3-Hydroxycinnamate + Oxygen + NADH + H+ <=> trans-2,3-Dihydroxycinnamate + H2O + NAD+ (R06787, EC 1.14.13.127). Catalysed by 3-(3-hydroxy-phenyl)propionate hydroxylase: OEM_07420.
5. trans-2,3-Dihydroxycinnamate => 2-Hydroxy-6-ketononatrienedioate. trans-2,3-Dihydroxycinnamate + Oxygen <=> 2-Hydroxy-6-ketononatrienedioate (R06788, EC 1.13.11.16). Catalysed by 2,3-dihydroxyphenylpropionate 1,2-dioxygenase: OEM_07430.
6. 2-Hydroxy-6-ketononatrienedioate => 2-Hydroxy-2,4-pentadienoate. 2-Hydroxy-6-ketononatrienedioate + H2O <=> 2-Hydroxy-2,4-pentadienoate + Fumarate (R06789, EC 3.7.1.14). Catalysed by 2-hydroxy-6-oxonona-2,4-dienedioate hydrolase: OEM_07410, OEM_08020.
7. 2-Hydroxy-2,4-pentadienoate => 4-Hydroxy-2-oxopentanoate. 2-Hydroxy-2,4-pentadienoate + H2O <=> 4-Hydroxy-2-oxopentanoate (R02601, EC 4.2.1.80). Catalysed by 2-keto-4-pentenoate hydratase: OEM_05420.
8. 4-Hydroxy-2-oxopentanoate => Acetaldehyde. Acetaldehyde + Pyruvate <=> 4-Hydroxy-2-oxopentanoate (R00750, EC 4.1.3.39). Catalysed by 4-hydroxy 2-oxovalerate aldolase: OEM_05440.
9. Acetaldehyde => Acetyl-CoA. Acetaldehyde + CoA + NAD+ <=> Acetyl-CoA + NADH + H+ (R00228, EC 1.2.1.10). Catalysed by acetaldehyde dehydrogenase: OEM_05430.

## Further reactions
  2-Hydroxymuconate semialdehyde => 2-Hydroxy-2,4-pentadienoate. 2-Hydroxy-2,4-pentadienoate + Formate <=> 2-Hydroxymuconate semialdehyde + H2O (R02604, EC 3.7.1.9). Catalysed by 2-hydroxymuconate-semialdehyde hydrolase: OEM_07480.
  2-Hydroxy-5-methyl-cis,cis-muconic semialdehyde => 2-Hydroxy-cis-hex-2,4-dienoate. 2-Hydroxy-5-methyl-cis,cis-muconic semialdehyde + H2O <=> Formate + 2-Hydroxy-cis-hex-2,4-dienoate (R05865, EC 3.7.1.9). Catalysed by 2-hydroxymuconate-semialdehyde hydrolase: OEM_07480.
  2-Oxo-2,3-dihydrofuran-5-acetate => 3-Oxoadipate. 2-Oxo-2,3-dihydrofuran-5-acetate + H2O <=> 3-Oxoadipate (R02991, EC 3.1.1.24). Catalysed by 3-oxoadipate enol-lactonase: OEM_48920.
  2-Hydroxycyclohexane-1-carbonyl-CoA => 2-Oxocyclohexane-1-carbonyl-CoA. 2-Hydroxycyclohexane-1-carbonyl-CoA + NAD+ <=> 2-Oxocyclohexane-1-carbonyl-CoA + NADH + H+ (R05582, EC 1.1.1.-). Catalysed by 2-hydroxycyclohexanecarboxyl-CoA dehydrogenase: OEM_00880, OEM_08160, OEM_38520, OEM_46870.
  Succinate + 2-Hydroxy-2,4-pentadienoate => 2-Hydroxy-6-oxonona-2,4-diene-1,9-dioate. 2-Hydroxy-2,4-pentadienoate + Succinate <=> 2-Hydroxy-6-oxonona-2,4-diene-1,9-dioate + H2O (R02603, EC 3.7.1.14). Catalysed by 2-hydroxy-6-oxonona-2,4-dienedioate hydrolase: OEM_07410, OEM_08020.
  3,4-Dihydroxybenzoate => 3-Carboxy-cis,cis-muconate. 3,4-Dihydroxybenzoate + Oxygen <=> 3-Carboxy-cis,cis-muconate (R01631, EC 1.13.11.3). Catalysed by protocatechuate 3,4-dioxygenase, alpha subunit: OEM_33590; protocatechuate 3,4-dioxygenase, beta subunit: OEM_33600.
  3-Carboxy-cis,cis-muconate => 2-Carboxy-2,5-dihydro-5-oxofuran-2-acetate. 2-Carboxy-2,5-dihydro-5-oxofuran-2-acetate <=> 3-Carboxy-cis,cis-muconate (R03307, EC 5.5.1.2). Catalysed by 3-carboxy-cis,cis-muconate cycloisomerase: OEM_33580.
  2-Carboxy-2,5-dihydro-5-oxofuran-2-acetate => 2-Oxo-2,3-dihydrofuran-5-acetate. 2-Carboxy-2,5-dihydro-5-oxofuran-2-acetate <=> 2-Oxo-2,3-dihydrofuran-5-acetate + CO2 (R03470, EC 4.1.1.44). Catalysed by 4-carboxymuconolactone decarboxylase: OEM_06170, OEM_07780, OEM_08070, OEM_19190, OEM_19390, OEM_34250, OEM_38480.
  Cyclohexanone => epsilon-Caprolactone. Cyclohexanone + Oxygen + NADPH + H+ <=> epsilon-Caprolactone + NADP+ + H2O (R02231, EC 1.14.13.22). Catalysed by cyclohexanone monooxygenase: OEM_49580, OEM_50550.
  epsilon-Caprolactone => 6-Hydroxyhexanoic acid. epsilon-Caprolactone + H2O <=> 6-Hydroxyhexanoic acid (R03751, EC 3.1.1.83). Catalysed by epsilon-lactone hydrolase: OEM_21550, OEM_21830, OEM_31040.
  3,4-Dihydroxy-9,10-secoandrosta-1,3,5(10)-triene-9,17-dione => 3-Hydroxy-5,9,17-trioxo-4,5:9,10-disecoandrosta-1(10),2-dien-4-oate. 3,4-Dihydroxy-9,10-secoandrosta-1,3,5(10)-triene-9,17-dione + Oxygen <=> 3-Hydroxy-5,9,17-trioxo-4,5:9,10-disecoandrosta-1(10),2-dien-4-oate (R04597, EC 1.13.11.25). Catalysed by 3,4-dihydroxy-9,10-secoandrosta-1,3,5(10)-triene-9,17-dione 4,5-dioxygenase: OEM_05080, OEM_27030.
  3-Hydroxy-5,9,17-trioxo-4,5:9,10-disecoandrosta-1(10),2-dien-4-oate => 3-[(3aS,4S,7aS)-7a-Methyl-1,5-dioxo-octahydro-1H-inden-4-yl]propanoate. 3-Hydroxy-5,9,17-trioxo-4,5:9,10-disecoandrosta-1(10),2-dien-4-oate + H2O <=> 3-[(3aS,4S,7aS)-7a-Methyl-1,5-dioxo-octahydro-1H-inden-4-yl]propanoate + (2Z,4Z)-2-Hydroxyhexa-2,4-dienoate (R09883, EC 3.7.1.17). Catalysed by 4,5:9,10-diseco-3-hydroxy-5,9,17-trioxoandrosta-1(10),2-diene-4-oate hydrolase: OEM_05070.
  2-Hydroxy-6-oxoocta-2,4,7-trienoate => Acrylic acid + 2-Hydroxy-2,4-pentadienoate. 2-Hydroxy-6-oxoocta-2,4,7-trienoate + H2O <=> 2-Hydroxy-2,4-pentadienoate + Acrylic acid (R05362, EC 3.7.1.9). Catalysed by 2-hydroxymuconate-semialdehyde hydrolase: OEM_07480.
  (4R,7R)-4-Isopropenyl-7-methyl-2-oxo-oxepanone => (3R)-6-Hydroxy-3-isopropenyl-heptanoate. (4R,7R)-4-Isopropenyl-7-methyl-2-oxo-oxepanone + H2O <=> (3R)-6-Hydroxy-3-isopropenyl-heptanoate (R06390, EC 3.1.1.83). Catalysed by epsilon-lactone hydrolase: OEM_21550, OEM_21830, OEM_31040.
  3-(3-Hydroxyphenyl)propanoic acid => 3-(2,3-Dihydroxyphenyl)propanoate. 3-(3-Hydroxyphenyl)propanoic acid + Oxygen + NADH + H+ <=> 3-(2,3-Dihydroxyphenyl)propanoate + H2O + NAD+ (R06786, EC 1.14.13.127). Catalysed by 3-(3-hydroxy-phenyl)propionate hydroxylase: OEM_07420.
  3-(2,3-Dihydroxyphenyl)propanoate => 2-Hydroxy-6-oxonona-2,4-diene-1,9-dioate. 3-(2,3-Dihydroxyphenyl)propanoate + Oxygen <=> 2-Hydroxy-6-oxonona-2,4-diene-1,9-dioate (R04376, EC 1.13.11.16). Catalysed by 2,3-dihydroxyphenylpropionate 1,2-dioxygenase: OEM_07430.
  Phenylpropanoate => cis-3-(Carboxy-ethyl)-3,5-cyclo-hexadiene-1,2-diol. Phenylpropanoate + Oxygen + NADH + H+ <=> cis-3-(Carboxy-ethyl)-3,5-cyclo-hexadiene-1,2-diol + NAD+ (R06782, EC 1.14.12.19). Catalysed by 3-phenylpropionate/trans-cinnamate dioxygenase ferredoxin reductase component: OEM_25310.
  1-Hydroxymethylnaphthalene => 1-Naphthaldehyde. 1-Hydroxymethylnaphthalene + NAD+ <=> 1-Naphthaldehyde + NADH + H+ (R06917, EC 1.1.1.1). Catalysed by S-(hydroxymethyl)glutathione dehydrogenase / alcohol dehydrogenase: OEM_06070, OEM_18690; alcohol dehydrogenase, propanol-preferring: OEM_25390.
  (2-Naphthyl)methanol => 2-Naphthaldehyde. (2-Naphthyl)methanol + NAD+ <=> 2-Naphthaldehyde + NADH + H+ (R06927, EC 1.1.1.1). Catalysed by S-(hydroxymethyl)glutathione dehydrogenase / alcohol dehydrogenase: OEM_06070, OEM_18690; alcohol dehydrogenase, propanol-preferring: OEM_25390.

## Modules complete in this genome
  Trans-cinnamate degradation, trans-cinnamate => acetyl-CoA (M00545)
